One subsystem of 38289.55 (emmamglass/PATHGENN), a genome-scale metabolic model of Corynebacterium jeikeium: 11 reactions and 26 genes.
The model file names no subsystems; reactions are grouped by the subsystem or pathway that their identifiers have in BiGG, VMH, KEGG or MetaCyc, so a group may be only a fragment of its pathway.
Identifiers like coa:DR71_240 are KEGG genes, often of other species, which seem to stand in for this genome's matching genes.

1. Phenylalanine Transaminase, EC 2.6.1.1, 2.6.1.5, 2.6.1.57
   L-Glutamate + Phenylpyruvate <=> 2-Oxoglutarate + L-Phenylalanine  (cytosol)
   Genes: coa:DR71_240 or coa:DR71_370 or pdl:Pyrde_0918 or coa:DR71_1190

2. 3-oxo-5,6-dehydrosuberyl-CoA thiolase, EC 2.3.1.16
   (5Z)-7-carboxy-3-oxohept-5-enoyl-CoA + CoA <=> 5-Carboxy-2-pentenoyl-CoA + Acetyl-CoA  (cytosol)
   Genes: coa:DR71_500

3. 2,3-Dehydroadipyl-Coa Hydratase, EC 4.2.1.17
   (3S)-3-Hydroxyadipyl-CoA <=> H2O + 5-Carboxy-2-pentenoyl-CoA  (cytosol)
   Genes: dex:HWD60_13890 or coa:DR71_927 or coa:DR71_888 or coa:DR71_638 or coa:DR71_550

4. 2-(1,2-Epoxy-1,2-Dihydrophenyl)Acetyl-Coa Isomerase, EC 5.3.3.18
   2-Oxepin-2(3H)-ylideneacetyl-CoA => 2-(1,2-Epoxy-1,2-dihydrophenyl)acetyl-CoA  (cytosol)
   Genes: coa:DR71_500

5. 2-phenylacetamide amidohydrolase, EC 3.5.1.4
   2-Phenylacetamide + H2O + H+ <=> NH3 + PACT  (cytosol)
   Genes: lagg:B0E33_10030 or coa:DR71_993 or coa:DR71_809

6. Phenylacetate-Coa Ligase, EC 6.2.1.30
   CoA + PACT + ATP => Phenylacetyl-CoA + PPi + AMP + 2 H+  (cytosol)
   Genes: dwd:DSCW_47150 or dov:DSCO28_35770

7. Phenylacetyl-Coa:Oxygen Oxidoreductase (1,2-Epoxidizing), EC 1.14.13.149
   NADPH + O2 + H+ + Phenylacetyl-CoA => H2O + NADP + 2-(1,2-Epoxy-1,2-dihydrophenyl)acetyl-CoA  (cytosol)
   Genes: dga:DEGR_02180 or npn:JI59_20045 or svi:Svir_26490 or agd:FRZ59_11380

8. N-Benzoylglycine amidohydrolase, EC 3.5.1.32
   Hippurate + H2O <=> Glycine + Benzoate  (cytosol)
   Genes: spe:Spro_3206 or care:LT85_2499 or ead:OV14_b0522

9. Caffeoyl-CoA O-methyltransferase, EC 2.1.1.104
   Caffeoyl-CoA + S-Adenosyl-L-methionine <=> Feruloyl-CoA + S-Adenosyl-homocysteine + H+  (cytosol)
   Genes: cwo:Cwoe_3051 or aym:YM304_06900

10. Phenylpropanoate:NAD+ delta2-oxidoreductase, EC 1.3.1.31
   (E)-Cinnamate + NADH + H+ <=> Phenylpropanoate + NAD  (cytosol)
   Genes: cdrk:B9W14_03570

11. 3-Hydroxyadipyl-Coa Dehydrogenase, EC 1.1.1.157, 1.1.1.35
   NAD + (3S)-3-Hydroxyadipyl-CoA <=> 3-Oxoadipyl-CoA + NADH + H+  (cytosol)
   Genes: coa:DR71_927 or coa:DR71_442

Genes: dwd:DSCW_47150, dov:DSCO28_35770, coa:DR71_240, coa:DR71_370, pdl:Pyrde_0918, coa:DR71_1190, coa:DR71_500, lagg:B0E33_10030, coa:DR71_993, coa:DR71_809, spe:Spro_3206, care:LT85_2499, ead:OV14_b0522, cwo:Cwoe_3051, aym:YM304_06900, dga:DEGR_02180, npn:JI59_20045, svi:Svir_26490, agd:FRZ59_11380, cdrk:B9W14_03570, dex:HWD60_13890, coa:DR71_927, coa:DR71_888, coa:DR71_638, coa:DR71_550, coa:DR71_442

Subsystem: Phenylalanine metabolism